GCA_002222615.2 (dienerlab/2026_strain_course): reductive monocarboxylic acid cycle
Organism: an organism or community that the file does not name
3 reactions and 1 gene.

reaction | equation | compartment | EC | gene rule | PMID
propanoyl-CoA:formate C-propanoyltransferase | CoA + 2-Oxobutyrate → Formate + Propionyl-CoA | cytosol | 2.3.1.-, 2.3.1.54 | CP022412_2_1872 | -
Acetyl-CoA:formate C-acetyltransferase | Pyruvate + CoA → Acetyl-CoA + Formate | cytosol | 2.3.1.54 | CP022412_2_1872 | -
pyruvate ferredoxin oxidoreductase | CO2 + H+ + Acetyl-CoA + 2 Reducedferredoxin ⇌ Pyruvate + CoA + 2 Oxidizedferredoxin | cytosol | 1.2.7.1 | - | -